# Cardiolipin Biosynthesis CL(14:0/14:0/18:0/18:3(6Z,9Z,12Z)) (SMP0082720, PW083738)

Organism: Caenorhabditis elegans
Category: Metabolic

## Summary
Cardiolipin (CL) is an important component of the inner mitochondrial membrane where it constitutes about 20% of the total lipid composition. It is essential for the optimal function of numerous enzymes that are involved in mitochondrial energy metabolism (Wikipedia). Cardiolipin biosynthesis occurs mainly in the mitochondria, but there also exists an alternative synthesis route for CDP-diacylglycerol that takes place in the endoplasmic reticulum. This second route may supplement this pathway. All membrane-localized enzymes are coloured dark green in the image. First, dihydroxyacetone phosphate (or glycerone phosphate) from glycolysis is used by the cytosolic enzyme glycerol-3-phosphate dehydrogenase [NAD(+)] to synthesize sn-glycerol 3-phosphate. Second, the mitochondrial outer membrane enzyme glycerol-3-phosphate acyltransferase esterifies an acyl-group to the sn-1 position of sn-glycerol 3-phosphate to form 1-acyl-sn-glycerol 3-phosphate (lysophosphatidic acid or LPA). Third, the enzyme 1-acyl-sn-glycerol-3-phosphate acyltransferase converts LPA into phosphatidic acid (PA or 1,2-diacyl-sn-glycerol 3-phosphate) by esterifying an acyl-group to the sn-2 position of the glycerol backbone. PA is then transferred to the inner mitochondrial membrane to continue cardiolipin synthesis. Fourth, magnesium-dependent phosphatidate cytidylyltransferase catalyzes the conversion of PA into CDP-diacylglycerol. Fifth, CDP-diacylglycerol--glycerol-3-phosphate 3-phosphatidyltransferase synthesizes phosphatidylglycerophosphate (PGP). Sixth, phosphatidylglycerophosphatase and protein-tyrosine phosphatase dephosphorylates PGP to form phosphatidylglycerol (PG). Last, cardiolipin synthase catalyzes the synthesis of cardiolipin by transferring a phosphatidyl group from a second CDP-diacylglycerol to PG.

## Reactions and transport
1. NADH + Dihydroxyacetone phosphate + Hydrogen Ion => NAD + Glycerol 3-phosphate; catalyst: Glycerol-3-phosphate dehydrogenase [NAD(+)], cytoplasmic (gpdh-2)
2. Tetradecanoyl-CoA + Glycerol 3-phosphate => Coenzyme A + LPA(14:0/0:0); catalyst: Probable glycerol-3-phosphate acyltransferase, mitochondrial (acl-6)
3. LPA(14:0/0:0) + Tetradecanoyl-CoA => Coenzyme A + PA(14:0/14:0); catalyst: Putative 1-acyl-sn-glycerol-3-phosphate acyltransferase acl-1 (acl-1)
4. Transport: PA(14:0/14:0) [Mitochondrial Outer Membrane] => PA(14:0/14:0) [Mitochondrial Inner Membrane]
5. PA(14:0/14:0) + Cytidine triphosphate => CDP-DG(14:0/14:0) + Pyrophosphate; catalyst: Phosphatidate cytidylyltransferase (cdgs-1); EC 2.7.7.41
6. CDP-DG(14:0/14:0) + Glycerol 3-phosphate => Cytidine monophosphate + PGP(14:0/14:0); catalyst: CDP-diacylglycerol--glycerol-3-phosphate 3-phosphatidyltransferase (pgs-1); EC 2.7.8.5
7. Water + PGP(14:0/14:0) => PG(14:0/14:0) + Phosphate; catalyst: Uncharacterized protein (F13D11.3)
8. CDP-DG(18:0/18:3(6Z,9Z,12Z)) + PG(14:0/14:0) => Cytidine monophosphate + CL(14:0/14:0/18:0/18:3(6Z,9Z,12Z)); catalyst: Probable cardiolipin synthase (CMP-forming) (crls-1)

## Linked pathways
Glycolysis via Dihydroxyacetone phosphate

## Proteins
Probable glycerol-3-phosphate dehydrogenase 2 (gpdh-2, P34517); Probable cardiolipin synthase (CMP-forming) (crls-1, O01916); Uncharacterized protein (F13D11.3, Q19388); CDP-diacylglycerol--glycerol-3-phosphate 3-phosphatidyltransferase (pgs-1, Q9BL79); Phosphatidate cytidylyltransferase (cdgs-1, P53439); Putative 1-acyl-sn-glycerol-3-phosphate acyltransferase acl-1 (acl-1, Q93841); Probable glycerol-3-phosphate acyltransferase, mitochondrial (acl-6, Q22949)

## Metabolites
CDP-DG(14:0/14:0); CDP-DG(18:0/18:3(6Z,9Z,12Z)); CL(14:0/14:0/18:0/18:3(6Z,9Z,12Z)); Coenzyme A; Cytidine monophosphate; Cytidine triphosphate; Dihydroxyacetone phosphate; Glycerol 3-phosphate; Hydrogen Ion; LPA(14:0/0:0); NAD; NADH; PA(14:0/14:0); PG(14:0/14:0); PGP(14:0/14:0); Phosphate; Pyrophosphate; Tetradecanoyl-CoA; Water